A KEGG organism pathway
Organism: Citrus x clementina (clementine) (Eukaryotes > Plants > Eudicots > Rue family) (part 5 of 15)
The steps and any description are KEGG's general ones. This genome's genes are matched to them by orthology.

[Reaction sequence 45]
1) IMP <=> N6-(1,2-Dicarboxyethyl)-AMP. GTP + IMP + L-Aspartate <=> GDP + Orthophosphate + N6-(1,2-Dicarboxyethyl)-AMP (R01135, EC 6.3.4.4). Catalysed by adenylosuccinate synthase: CICLE_v10004844mg, CICLE_v10031350mg.
2) N6-(1,2-Dicarboxyethyl)-AMP <=> AMP. N6-(1,2-Dicarboxyethyl)-AMP <=> Fumarate + AMP (R01083, EC 4.3.2.2). Catalysed by adenylosuccinate lyase: CICLE_v10031157mg.
3) AMP <=> ADP. ATP + AMP <=> 2 ADP (R00127, EC 2.7.4.3). Catalysed by adenylate kinase: CICLE_v10007794mg, CICLE_v10012374mg, CICLE_v10016237mg, CICLE_v10021337mg, CICLE_v10021683mg, CICLE_v10021896mg, CICLE_v10032208mg, CICLE_v10032565mg; adenylate kinase: CICLE_v10029381mg.
4) ADP <=> ATP. ATP + NDP <=> ADP + Nucleoside triphosphate (R00331, EC 2.7.4.6). Catalysed by nucleoside-diphosphate kinase: CICLE_v10021889mg, CICLE_v10021969mg.

[Reaction sequence 46]
1) 9'-cis-Neoxanthin <=> Xanthoxin. 9'-cis-Neoxanthin + Oxygen <=> Xanthoxin + C25-Allenic-apo-aldehyde (R06952, EC 1.13.11.51). Catalysed by 9-cis-epoxycarotenoid dioxygenase: CICLE_v10006710mg, CICLE_v10011335mg, CICLE_v10013726mg, CICLE_v10014639mg, CICLE_v10019364mg, CICLE_v10028113mg, CICLE_v10030384mg, CICLE_v10031003mg.
2) New starting compound: 9-cis-Violaxanthin <=> Xanthoxin. 9-cis-Violaxanthin + Oxygen <=> Xanthoxin + C25-Epoxy-apo-aldehyde (R06953, EC 1.13.11.51). Catalysed by 9-cis-epoxycarotenoid dioxygenase: CICLE_v10006710mg, CICLE_v10011335mg, CICLE_v10013726mg, CICLE_v10014639mg, CICLE_v10019364mg, CICLE_v10028113mg, CICLE_v10030384mg, CICLE_v10031003mg.
3) Xanthoxin <=> Abscisic aldehyde. Xanthoxin + NAD+ <=> Abscisic aldehyde + NADH + H+ (R06954, EC 1.1.1.288). Catalysed by xanthoxin dehydrogenase: CICLE_v10012415mg.
4) Abscisic aldehyde <=> Abscisate. Abscisic aldehyde + H2O + Oxygen <=> Abscisate + Hydrogen peroxide (R06957, EC 1.2.3.14). Catalysed by abscisic-aldehyde oxidase: CICLE_v10027682mg, CICLE_v10027684mg, CICLE_v10027685mg.

[Reaction sequence 47 (genes listed for only part of it)]
1) Palmitoyl-CoA <=> 3-Dehydrosphinganine. Palmitoyl-CoA + L-Serine <=> 3-Dehydrosphinganine + CoA + CO2 (R01281, EC 2.3.1.50). Catalysed by serine palmitoyltransferase: CICLE_v10015046mg, CICLE_v10017847mg, CICLE_v10025496mg.
2) 3-Dehydrosphinganine <=> Sphinganine. Sphinganine + NADP+ <=> 3-Dehydrosphinganine + NADPH + H+ (R02978, EC 1.1.1.102). Catalysed by 3-dehydrosphinganine reductase: CICLE_v10005413mg.
3) Sphinganine <=> Dihydroceramide. Reaction R06517. No gene is listed for this step.
4) Dihydroceramide <=> N-Acylsphingosine. Dihydroceramide + 2 Ferrocytochrome b5 + Oxygen + 2 H+ <=> N-Acylsphingosine + 2 Ferricytochrome b5 + 2 H2O (R06519, EC 1.14.19.17). Catalysed by sphingolipid 4-desaturase/C4-monooxygenase: CICLE_v10015896mg.
5) N-Acylsphingosine <=> Sphingosine. N-Acylsphingosine + H2O <=> Fatty acid + Sphingosine (R01494, EC 3.5.1.23). Catalysed by neutral ceramidase: CICLE_v10003183mg, CICLE_v10011117mg, CICLE_v10027865mg.

[Reaction sequence 48]
1) Phosphoenolpyruvate <=> Oxaloacetate. Reaction R00345 (CICLE_v10014164mg, CICLE_v10018719mg, CICLE_v10030580mg), as in step 1 of reaction sequence 32.
2) Oxaloacetate <=> (S)-Malate. (S)-Malate + NADP+ <=> Oxaloacetate + NADPH + H+ (R00343, EC 1.1.1.82). Catalysed by malate dehydrogenase (NADP+): CICLE_v10031559mg.
3) (S)-Malate <=> Pyruvate + CO2. (S)-Malate + NADP+ <=> Pyruvate + CO2 + NADPH + H+ (R00216, EC 1.1.1.40). Catalysed by malate dehydrogenase (oxaloacetate-decarboxylating)(NADP+): CICLE_v10007668mg, CICLE_v10007810mg, CICLE_v10025125mg.
4) Pyruvate <=> Phosphoenolpyruvate. Reaction R00206 (CICLE_v10006837mg), as in step 8 of reaction sequence 32.

[Reaction sequence 49]
1) Glycine + Lipoylprotein <=> [Protein]-S8-aminomethyldihydrolipoyllysine + CO2 (R03425, EC 1.4.4.2). Catalysed by glycine cleavage system P protein (glycine dehydrogenase): CICLE_v10007310mg.
2) [Protein]-S8-aminomethyldihydrolipoyllysine + Tetrahydrofolate <=> Dihydrolipoylprotein + 5,10-Methylenetetrahydrofolate + Ammonia (R04125, EC 2.1.2.10). Catalysed by glycine cleavage system T protein (aminomethyltransferase): CICLE_v10015433mg.
3) Dihydrolipoylprotein <=> Lipoylprotein. Dihydrolipoylprotein + NAD+ <=> Lipoylprotein + NADH + H+ (R03815, EC 1.8.1.4). Catalysed by dihydrolipoyl dehydrogenase: CICLE_v10004547mg, CICLE_v10004793mg.
4) From the substrate of step 2: Glycine + Tetrahydrofolate <=> Ammonia + 5,10-Methylenetetrahydrofolate. Glycine + Tetrahydrofolate + NAD+ <=> 5,10-Methylenetetrahydrofolate + Ammonia + CO2 + NADH + H+ (R01221, EC 1.4.1.27). Catalysed by glycine cleavage system P protein (glycine dehydrogenase): CICLE_v10007310mg; dihydrolipoyl dehydrogenase: CICLE_v10004547mg, CICLE_v10004793mg; glycine cleavage system T protein (aminomethyltransferase): CICLE_v10015433mg; glycine cleavage system H protein: CICLE_v10017047mg, CICLE_v10032942mg.

[Reaction sequence 50]
1) 3-Methyl-2-oxobutanoic acid + Acetyl-CoA <=> alpha-Isopropylmalate. alpha-Isopropylmalate + CoA <=> Acetyl-CoA + 3-Methyl-2-oxobutanoic acid + H2O (R01213, EC 2.3.3.13). Catalysed by 2-isopropylmalate synthase: CICLE_v10020218mg.
2) alpha-Isopropylmalate => (2R,3S)-3-Isopropylmalate. alpha-Isopropylmalate <=> 2-Isopropylmaleate + H2O (R03968, EC 4.2.1.33). Catalysed by 3-isopropylmalate/(R)-2-methylmalate dehydratase large subunit: CICLE_v10004776mg; 3-isopropylmalate/(R)-2-methylmalate dehydratase small subunit: CICLE_v10021871mg. Then: (2R,3S)-3-Isopropylmalate <=> 2-Isopropylmaleate + H2O (R04001, EC 4.2.1.33). Catalysed by 3-isopropylmalate/(R)-2-methylmalate dehydratase large subunit: CICLE_v10004776mg; 3-isopropylmalate/(R)-2-methylmalate dehydratase small subunit: CICLE_v10021871mg.
3) (2R,3S)-3-Isopropylmalate <=> 4-Methyl-2-oxopentanoate. (2R,3S)-3-Isopropylmalate + NAD+ <=> (2S)-2-Isopropyl-3-oxosuccinate + NADH + H+ (R04426, EC 1.1.1.85). Catalysed by 3-isopropylmalate dehydrogenase: CICLE_v10025744mg. Then: 4-Methyl-2-oxopentanoate + CO2 <=> (2S)-2-Isopropyl-3-oxosuccinate (R01652). Non-enzymatic.

[Reaction sequence 51 (genes listed for only part of it)]
1) Acetyl-CoA <=> Malonyl-CoA. ATP + Acetyl-CoA + HCO3- <=> ADP + Orthophosphate + Malonyl-CoA (R00742, EC 6.4.1.2). Catalysed by acetyl-CoA carboxylase, biotin carboxylase subunit: CICLE_v10007954mg; acetyl-CoA carboxylase carboxyl transferase subunit alpha: CICLE_v100111191m, CICLE_v10023957mg; acetyl-CoA carboxylase biotin carboxyl carrier protein: CICLE_v10012287mg, CICLE_v10012388mg; acetyl-CoA carboxylase / biotin carboxylase 1: CICLE_v10000007mg.
2) Malonyl-CoA <=> Malonyl-[acyl-carrier protein]. Malonyl-CoA + Acyl-carrier protein <=> CoA + Malonyl-[acyl-carrier protein] (R01626, EC 2.3.1.39). Catalysed by [acyl-carrier-protein] S-malonyltransferase: CICLE_v10028558mg.
3) From the substrate of step 1: Acetyl-CoA <=> Acetyl-[acyl-carrier protein]. Reaction R01624. No gene is listed for this step.
4) Acetyl-[acyl-carrier protein] + Malonyl-[acyl-carrier protein] <=> Acetoacetyl-[acp]. Reaction R04355 (CICLE_v10007846mg, CICLE_v10015116mg, CICLE_v10015139mg, CICLE_v10019855mg, CICLE_v10025485mg, CICLE_v10025676mg, CICLE_v10027240mg, CICLE_v10027447mg, CICLE_v10027465mg), as in step 1 of reaction sequence 1.
- Alternative to steps 3-4: Acetyl-CoA + Malonyl-[acyl-carrier protein] <=> Acetoacetyl-[acp]. Acetyl-CoA + Malonyl-[acyl-carrier protein] <=> Acetoacetyl-[acp] + CoA + CO2 (R10707, EC 2.3.1.180). Catalysed by 3-oxoacyl-[acyl-carrier-protein] synthase III: CICLE_v10020462mg.

[Reaction sequence 52]
1) sn-Glycerol 3-phosphate <=> 1-Acyl-sn-glycerol 3-phosphate. sn-Glycerol 3-phosphate + Acyl-CoA <=> 1-Acyl-sn-glycerol 3-phosphate + CoA (R00851, EC 2.3.1.15). Catalysed by glycerol-3-phosphate O-acyltransferase: CICLE_v10001047mg; glycerol-3-phosphate O-acyltransferase 3/4: CICLE_v10028672mg; glycerol-3-phosphate acyltransferase: CICLE_v10001145mg, CICLE_v10011536mg, CICLE_v10019825mg, CICLE_v10023483mg, CICLE_v10031163mg, CICLE_v10031344mg.
2) 1-Acyl-sn-glycerol 3-phosphate <=> Phosphatidate. Phosphatidate + CoA <=> 1-Acyl-sn-glycerol 3-phosphate + Acyl-CoA (R02241, EC 2.3.1.51). Catalysed by 1-acyl-sn-glycerol-3-phosphate acyltransferase: CICLE_v10008803mg; lysocardiolipin and lysophospholipid acyltransferase: CICLE_v10001493mg, CICLE_v10028764mg; lysophospholipid acyltransferase: CICLE_v10020062mg; lysophosphatidic acid acyltransferase / lysophosphatidylinositol acyltransferase: CICLE_v10005148mg, CICLE_v10015539mg; TAG lipase / steryl ester hydrolase / phospholipase A2 / LPA acyltransferase: CICLE_v10004304mg.
3) Phosphatidate <=> 1,2-Diacyl-sn-glycerol. Phosphatidate + H2O <=> 1,2-Diacyl-sn-glycerol + Orthophosphate (R02239, EC 3.1.3.4). Catalysed by phosphatidate phosphatase LPIN: CICLE_v10000118mg, CICLE_v10011320mg.
4) 1,2-Diacyl-sn-glycerol <=> Triacylglycerol. Triacylglycerol + CoA <=> 1,2-Diacyl-sn-glycerol + Acyl-CoA (R02251, EC 2.3.1.20). Catalysed by diacylglycerol O-acyltransferase 1: CICLE_v100080481m; diacylglycerol O-acyltransferase 2, plant: CICLE_v10005396mg; diacylglycerol O-acyltransferase 3, plant: CICLE_v10005574mg, CICLE_v10020833mg; diacylglycerol/phytol O-acyltransferase: CICLE_v10000378mg, CICLE_v10014442mg, CICLE_v10014452mg, CICLE_v10017437mg.

[Reaction sequence 53]
1) Octanoyl-[acp] <=> [Lipoyl-carrier protein E2]-N6-octanoyl-L-lysine. Octanoyl-[acp] + Lipoyl-carrier protein E2 <=> [Lipoyl-carrier protein E2]-N6-octanoyl-L-lysine + Acyl-carrier protein (R12427, EC 2.3.1.181). Catalysed by lipoyl(octanoyl) transferase: CICLE_v10002047mg.
2) [Lipoyl-carrier protein E2]-N6-octanoyl-L-lysine <=> Enzyme N6-(dihydrolipoyl)lysine. [Lipoyl-carrier protein E2]-N6-octanoyl-L-lysine + [Fe-S] cluster scaffold protein carrying a [4Fe-4S]2+ cluster + 2 S-Adenosyl-L-methionine + 2 Reduced [2Fe-2S] ferredoxin + 8 H+ <=> Enzyme N6-(dihydrolipoyl)lysine + [Fe-S] cluster scaffold protein + 2 Hydrogen sulfide + 4 Fe2+ + 2 L-Methionine + 2 5'-Deoxyadenosine + 2 Oxidized [2Fe-2S] ferredoxin (R12423, EC 2.8.1.8). Catalysed by lipoyl synthase: CICLE_v10015632mg, CICLE_v10015778mg.
3) From the substrate of step 1: Octanoyl-[acp] <=> [Glycine cleavage system H]-N6-octanoyl-L-lysine. Octanoyl-[acp] + Glycine cleavage system H <=> [Glycine cleavage system H]-N6-octanoyl-L-lysine + Acyl-carrier protein (R12428, EC 2.3.1.181). Catalysed by lipoyl(octanoyl) transferase: CICLE_v10002047mg; lipoyl(octanoyl) transferase 2: CICLE_v10016532mg.
4) [Glycine cleavage system H]-N6-octanoyl-L-lysine <=> Dihydrolipoylprotein. [Glycine cleavage system H]-N6-octanoyl-L-lysine + [Fe-S] cluster scaffold protein carrying a [4Fe-4S]2+ cluster + 2 S-Adenosyl-L-methionine + 2 Reduced [2Fe-2S] ferredoxin + 8 H+ <=> Dihydrolipoylprotein + [Fe-S] cluster scaffold protein + 2 Hydrogen sulfide + 4 Fe2+ + 2 L-Methionine + 2 5'-Deoxyadenosine + 2 Oxidized [2Fe-2S] ferredoxin (R12424, EC 2.8.1.8). Catalysed by lipoyl synthase: CICLE_v10015632mg, CICLE_v10015778mg.

[Reaction sequence 54]
1) Chorismate <=> Prephenate (R01715, EC 5.4.99.5). Catalysed by chorismate mutase: CICLE_v10009191mg, CICLE_v10012189mg.
2) Prephenate <=> L-Arogenate. Oxaloacetate + L-Arogenate <=> L-Aspartate + Prephenate (R01731, EC 2.6.1.78). Catalysed by bifunctional aspartate aminotransferase and glutamate/aspartate-prephenate aminotransferase: CICLE_v10025279mg. Alternatively: L-Arogenate + 2-Oxoglutarate <=> Prephenate + L-Glutamate (R07276, EC 2.6.1.79). Catalysed by bifunctional aspartate aminotransferase and glutamate/aspartate-prephenate aminotransferase: CICLE_v10025279mg.
3) L-Arogenate <=> L-Phenylalanine. L-Arogenate <=> L-Phenylalanine + H2O + CO2 (R00691, EC 4.2.1.51, 4.2.1.91). Catalysed by arogenate/prephenate dehydratase: CICLE_v10006954mg, CICLE_v10015131mg, CICLE_v10015580mg, CICLE_v10028359mg, CICLE_v10028573mg.

[Reaction sequence 55]
1) L-Ornithine <=> L-Glutamate 5-semialdehyde. L-Ornithine + 2-Oxoglutarate <=> L-Glutamate 5-semialdehyde + L-Glutamate (R00667, EC 2.6.1.13). Catalysed by ornithine--oxo-acid transaminase: CICLE_v10015647mg.
2) L-Glutamate 5-semialdehyde <=> (S)-1-Pyrroline-5-carboxylate. L-Glutamate 5-semialdehyde <=> (S)-1-Pyrroline-5-carboxylate + H2O (R03314). Non-enzymatic.
3) (S)-1-Pyrroline-5-carboxylate <=> L-Proline. L-Proline + NAD+ <=> (S)-1-Pyrroline-5-carboxylate + NADH + H+ (R01248, EC 1.5.1.2). Catalysed by pyrroline-5-carboxylate reductase: CICLE_v10005607mg. Alternatively: L-Proline + NADP+ <=> (S)-1-Pyrroline-5-carboxylate + NADPH + H+ (R01251, EC 1.5.1.2). Catalysed by pyrroline-5-carboxylate reductase: CICLE_v10005607mg.
4) L-Proline <=> (S)-1-Pyrroline-5-carboxylate. L-Proline + Quinone <=> (S)-1-Pyrroline-5-carboxylate + Hydroquinone (R01253, EC 1.5.5.2). Catalysed by proline dehydrogenase: CICLE_v10011584mg.

[Reaction sequence 56]
1) 5-(2-Hydroxyethyl)-4-methylthiazole <=> 4-Methyl-5-(2-phosphooxyethyl)thiazole. ATP + 5-(2-Hydroxyethyl)-4-methylthiazole <=> ADP + 4-Methyl-5-(2-phosphooxyethyl)thiazole (R04448, EC 2.7.1.50). Catalysed by hydroxyethylthiazole kinase: CICLE_v10005609mg.
2) New starting compound: 4-Amino-5-hydroxymethyl-2-methylpyrimidine <=> 4-Amino-2-methyl-5-(phosphooxymethyl)pyrimidine. ATP + 4-Amino-5-hydroxymethyl-2-methylpyrimidine <=> ADP + 4-Amino-2-methyl-5-(phosphooxymethyl)pyrimidine (R03471, EC 2.7.1.49). Catalysed by hydroxymethylpyrimidine kinase / phosphomethylpyrimidine kinase / thiamine-phosphate diphosphorylase: CICLE_v10000782mg.
3) 4-Amino-2-methyl-5-(phosphooxymethyl)pyrimidine <=> 4-Amino-5-hydroxymethyl-2-methylpyrimidine diphosphate. Reaction R04509 (CICLE_v10000782mg), as in step 4 of reaction sequence 34.
4) 4-Amino-5-hydroxymethyl-2-methylpyrimidine diphosphate + 4-Methyl-5-(2-phosphooxyethyl)thiazole <=> Thiamin monophosphate. 4-Amino-5-hydroxymethyl-2-methylpyrimidine diphosphate + 4-Methyl-5-(2-phosphooxyethyl)thiazole <=> Diphosphate + Thiamin monophosphate (R03223, EC 2.5.1.3). Catalysed by hydroxymethylpyrimidine kinase / phosphomethylpyrimidine kinase / thiamine-phosphate diphosphorylase: CICLE_v10000782mg.

[Reaction sequence 57]
1) L-Tryptophan <=> Tryptamine. L-Tryptophan <=> Tryptamine + CO2 (R00685, EC 4.1.1.105, 4.1.1.28). Catalysed by aromatic-L-amino-acid/L-tryptophan decarboxylase: CICLE_v10000723mg, CICLE_v10014992mg, CICLE_v10018100mg, CICLE_v10020518mg, CICLE_v10025359mg, CICLE_v10025447mg, CICLE_v10025789mg, CICLE_v10033968mg.
2) Tryptamine <=> Serotonin. Tryptamine + [Reduced NADPH---hemoprotein reductase] + Oxygen <=> Serotonin + [Oxidized NADPH---hemoprotein reductase] + H2O (R12659, EC 1.14.14.186). Catalysed by tryptamine 5-hydroxylase: CICLE_v10000866mg, CICLE_v10003953mg, CICLE_v10031102mg.
3) Serotonin <=> N-Acetylserotonin. Acetyl-CoA + Serotonin <=> CoA + N-Acetylserotonin (R02911, EC 2.3.1.87). Catalysed by aralkylamine N-acetyltransferase: CICLE_v10012371mg, CICLE_v10032841mg.
4) N-Acetylserotonin <=> Melatonin. S-Adenosyl-L-methionine + N-Acetylserotonin <=> S-Adenosyl-L-homocysteine + Melatonin (R03130, EC 2.1.1.4). Catalysed by caffeic acid 3-O-methyltransferase / acetylserotonin O-methyltransferase / flavone 3'-O-methyltransferase: CICLE_v10001555mg, CICLE_v10001661mg, CICLE_v10003323mg, CICLE_v10003428mg, CICLE_v10003737mg, CICLE_v10005230mg, CICLE_v10005251mg, CICLE_v10012042mg, CICLE_v10013542mg, CICLE_v10015685mg, CICLE_v10017649mg, CICLE_v10017683mg, CICLE_v10018226mg, CICLE_v10018306mg, CICLE_v10020377mg, CICLE_v10020761mg, CICLE_v100208142m, CICLE_v10020820mg, CICLE_v10020821mg, CICLE_v10020828mg, CICLE_v10020870mg, CICLE_v10020873mg, CICLE_v10020874mg, CICLE_v10020875mg, CICLE_v10020880mg, CICLE_v10021670mg, CICLE_v10021888mg, CICLE_v10023568mg, CICLE_v10023965mg, CICLE_v10023994mg, CICLE_v10024037mg, CICLE_v10024239mg, CICLE_v10024389mg, CICLE_v10026359mg, CICLE_v10026361mg, CICLE_v10031949mg, CICLE_v10031951mg, CICLE_v10031952mg, CICLE_v10031953mg; acetylserotonin O-methyltransferase, plant: CICLE_v10005297mg, CICLE_v10005309mg, CICLE_v10012087mg, CICLE_v10015723mg, CICLE_v10028731mg.

[Reaction sequence 58]
1) Lycopene <=> delta-Carotene (R06963, EC 5.5.1.18). Catalysed by lycopene epsilon-cyclase: CICLE_v10008410mg.
2) delta-Carotene <=> alpha-Carotene (R06962, EC 5.5.1.19). Catalysed by lycopene beta-cyclase: CICLE_v10004730mg.
3) alpha-Carotene <=> Zeinoxanthin. alpha-Carotene + 2 Reduced ferredoxin + H+ + Oxygen <=> Zeinoxanthin + 2 Oxidized ferredoxin + H2O (R07530, EC 1.14.15.24, 1.14.-.-). Catalysed by beta-carotene 3-hydroxylase: CICLE_v10005481mg, CICLE_v10022121mg; beta-ring hydroxylase: CICLE_v10011312mg.
4) Zeinoxanthin <=> Lutein. Zeinoxanthin + [Reduced NADPH---hemoprotein reductase] + Oxygen <=> Lutein + [Oxidized NADPH---hemoprotein reductase] + H2O (R07531, EC 1.14.14.158). Catalysed by carotenoid epsilon hydroxylase: CICLE_v10011420mg.

[Reaction sequence 59]
1) Violaxanthin <=> Antheraxanthin. Violaxanthin + Ascorbate <=> Antheraxanthin + Dehydroascorbate + H2O (R07178, EC 1.23.5.1). Catalysed by violaxanthin de-epoxidase: CICLE_v10019925mg.
2) Antheraxanthin <=> Zeaxanthin. Antheraxanthin + Ascorbate <=> Zeaxanthin + Dehydroascorbate + H2O (R07179, EC 1.23.5.1). Catalysed by violaxanthin de-epoxidase: CICLE_v10019925mg.
3) Zeaxanthin <=> Antheraxanthin. Zeaxanthin + 2 Reduced ferredoxin + 2 H+ + Oxygen <=> Antheraxanthin + 2 Oxidized ferredoxin + H2O (R06946, EC 1.14.15.21). Catalysed by zeaxanthin epoxidase: CICLE_v10025089mg, CICLE_v10027323mg.
4) Antheraxanthin <=> Violaxanthin. Antheraxanthin + 2 Reduced ferredoxin + 2 H+ + Oxygen <=> Violaxanthin + 2 Oxidized ferredoxin + H2O (R06947, EC 1.14.15.21). Catalysed by zeaxanthin epoxidase: CICLE_v10025089mg, CICLE_v10027323mg.

[Reaction sequence 60]
1) Lycopene <=> gamma-Carotene (R05341, EC 5.5.1.19). Catalysed by lycopene beta-cyclase: CICLE_v10004730mg.
2) gamma-Carotene <=> beta-Carotene (R03824, EC 5.5.1.19). Catalysed by lycopene beta-cyclase: CICLE_v10004730mg.
3) beta-Carotene => beta-Cryptoxanthin. beta-Carotene + 2 Reduced ferredoxin + H+ + Oxygen <=> beta-Cryptoxanthin + 2 Oxidized ferredoxin + H2O (R07558, EC 1.14.15.24, 1.14.-.-). Catalysed by beta-carotene 3-hydroxylase: CICLE_v10005481mg, CICLE_v10022121mg; beta-ring hydroxylase: CICLE_v10011312mg.
4) beta-Cryptoxanthin => Zeaxanthin. beta-Cryptoxanthin + 2 Reduced ferredoxin + H+ + Oxygen <=> Zeaxanthin + 2 Oxidized ferredoxin + H2O (R07559, EC 1.14.15.24, 1.14.-.-). Catalysed by beta-carotene 3-hydroxylase: CICLE_v10005481mg, CICLE_v10022121mg; beta-ring hydroxylase: CICLE_v10011312mg.

[Reaction sequence 61]
1) 3-Phospho-D-glycerate <=> 3-Phosphonooxypyruvate. 3-Phospho-D-glycerate + NAD+ <=> 3-Phosphonooxypyruvate + NADH + H+ (R01513, EC 1.1.1.95). Catalysed by D-3-phosphoglycerate dehydrogenase / 2-oxoglutarate reductase: CICLE_v10000651mg, CICLE_v10025148mg, CICLE_v10028055mg.
2) 3-Phosphonooxypyruvate <=> O-Phospho-L-serine. O-Phospho-L-serine + 2-Oxoglutarate <=> 3-Phosphonooxypyruvate + L-Glutamate (R04173, EC 2.6.1.52). Catalysed by phosphoserine aminotransferase: CICLE_v10025659mg.
3) O-Phospho-L-serine <=> L-Serine. O-Phospho-L-serine + H2O <=> L-Serine + Orthophosphate (R00582, EC 3.1.3.3). Catalysed by phosphoserine phosphatase: CICLE_v10021430mg.

[Reaction sequence 62]
1) L-Glutamate <=> 4-Aminobutanoate. L-Glutamate <=> 4-Aminobutanoate + CO2 (R00261, EC 4.1.1.15). Catalysed by glutamate decarboxylase: CICLE_v10015017mg, CICLE_v10019831mg.
2) 4-Aminobutanoate <=> Succinate semialdehyde. 4-Aminobutanoate + Pyruvate <=> Succinate semialdehyde + L-Alanine (R10178, EC 2.6.1.96). Catalysed by 4-aminobutyrate---pyruvate transaminase: CICLE_v10011509mg.
3) Succinate semialdehyde <=> Succinate. Succinate semialdehyde + NAD+ + H2O <=> Succinate + NADH + H+ (R00713, EC 1.2.1.24). Catalysed by succinate-semialdehyde dehydrogenase, mitochondrial: CICLE_v10004713mg.

[Reaction sequence 63]
1) L-Methionine <=> S-Adenosyl-L-methionine. Orthophosphate + Diphosphate + S-Adenosyl-L-methionine <=> ATP + L-Methionine + H2O (R00177, EC 2.5.1.6). Catalysed by S-adenosylmethionine synthetase: CICLE_v10005146mg, CICLE_v10011912mg, CICLE_v10020504mg, CICLE_v10028614mg.
2) S-Adenosyl-L-methionine <=> 1-Aminocyclopropane-1-carboxylate. S-Adenosyl-L-methionine <=> 1-Aminocyclopropane-1-carboxylate + 5'-Methylthioadenosine (R00179, EC 4.4.1.14). Catalysed by 1-aminocyclopropane-1-carboxylate synthase: CICLE_v10003248mg, CICLE_v10010572mg, CICLE_v10027248mg; 1-aminocyclopropane-1-carboxylate synthase 1/2/6: CICLE_v10019920mg, CICLE_v10019970mg.
3) 1-Aminocyclopropane-1-carboxylate <=> Ethylene. 1-Aminocyclopropane-1-carboxylate + Ascorbate + Oxygen <=> Ethylene + Cyanide ion + Dehydroascorbate + CO2 + 2 H2O (R07214, EC 1.14.17.4). Catalysed by aminocyclopropanecarboxylate oxidase: CICLE_v10001927mg, CICLE_v10008993mg, CICLE_v10015962mg, CICLE_v10015965mg.

[Reaction sequence 64]
1) Dimethylallyl diphosphate + Isopentenyl diphosphate <=> Geranyl diphosphate. Dimethylallyl diphosphate + Isopentenyl diphosphate <=> Diphosphate + Geranyl diphosphate (R01658, EC 2.5.1.1). Catalysed by farnesyl diphosphate synthase: CICLE_v10008832mg; geranylgeranyl diphosphate synthase, type II: CICLE_v10002201mg, CICLE_v10002259mg, CICLE_v10003969mg, CICLE_v10008936mg, CICLE_v10012011mg, CICLE_v10012067mg, CICLE_v10012280mg, CICLE_v10013734mg, CICLE_v10013774mg, CICLE_v10013791mg, CICLE_v10024238mg, CICLE_v10025935mg; geranyl diphosphate synthase: CICLE_v10015336mg, CICLE_v10015559mg.
2) Geranyl diphosphate + Isopentenyl diphosphate <=> trans,trans-Farnesyl diphosphate. Geranyl diphosphate + Isopentenyl diphosphate <=> Diphosphate + trans,trans-Farnesyl diphosphate (R02003, EC 2.5.1.10). Catalysed by farnesyl diphosphate synthase: CICLE_v10008832mg; geranylgeranyl diphosphate synthase, type II: CICLE_v10002201mg, CICLE_v10002259mg, CICLE_v10003969mg, CICLE_v10008936mg, CICLE_v10012011mg, CICLE_v10012067mg, CICLE_v10012280mg, CICLE_v10013734mg, CICLE_v10013774mg, CICLE_v10013791mg, CICLE_v10024238mg, CICLE_v10025935mg.
3) trans,trans-Farnesyl diphosphate + Isopentenyl diphosphate <=> Geranylgeranyl diphosphate. trans,trans-Farnesyl diphosphate + Isopentenyl diphosphate <=> Diphosphate + Geranylgeranyl diphosphate (R02061, EC 2.5.1.29). Catalysed by geranylgeranyl diphosphate synthase, type II: CICLE_v10002201mg, CICLE_v10002259mg, CICLE_v10003969mg, CICLE_v10008936mg, CICLE_v10012011mg, CICLE_v10012067mg, CICLE_v10012280mg, CICLE_v10013734mg, CICLE_v10013774mg, CICLE_v10013791mg, CICLE_v10024238mg, CICLE_v10025935mg.

[Reaction sequence 65]
1) 1D-myo-Inositol 1,3,4-trisphosphate <=> 1D-myo-Inositol 1,3,4,6-tetrakisphosphate. ATP + 1D-myo-Inositol 1,3,4-trisphosphate <=> ADP + 1D-myo-Inositol 1,3,4,6-tetrakisphosphate (R03429, EC 2.7.1.159). Catalysed by inositol-1,3,4-trisphosphate 5/6-kinase / inositol-tetrakisphosphate 1-kinase: CICLE_v10001756mg, CICLE_v10021128mg, CICLE_v10024487mg, CICLE_v10024568mg, CICLE_v100287892m; inositol-1,3,4-trisphosphate 5/6-kinase: CICLE_v10019447mg.
2) 1D-myo-Inositol 1,3,4,6-tetrakisphosphate <=> 1D-myo-Inositol 1,3,4,5,6-pentakisphosphate. ATP + 1D-myo-Inositol 1,3,4,6-tetrakisphosphate <=> ADP + 1D-myo-Inositol 1,3,4,5,6-pentakisphosphate (R03478, EC 2.7.1.140). Catalysed by inositol-polyphosphate multikinase: CICLE_v10032104mg.
3) 1D-myo-Inositol 1,3,4,5,6-pentakisphosphate <=> Phytic acid. Phytic acid + ADP <=> 1D-myo-Inositol 1,3,4,5,6-pentakisphosphate + ATP (R05202, EC 2.7.1.158). Catalysed by inositol-pentakisphosphate 2-kinase: CICLE_v10001170mg.

[Reaction sequence 66]
1) Naringenin <=> Dihydrokaempferol. Naringenin + 2-Oxoglutarate + Oxygen <=> Dihydrokaempferol + Succinate + CO2 (R02444, EC 1.14.11.9). Catalysed by naringenin 3-dioxygenase: CICLE_v10023305mg, CICLE_v10025931mg.
2) Dihydrokaempferol <=> cis-3,4-Leucopelargonidin. cis-3,4-Leucopelargonidin + NADP+ <=> Dihydrokaempferol + NADPH + H+ (R03123, EC 1.1.1.219). Catalysed by bifunctional dihydroflavonol 4-reductase/flavanone 4-reductase: CICLE_v10001757mg.
3) cis-3,4-Leucopelargonidin <=> Pelargonidin. cis-3,4-Leucopelargonidin + 2-Oxoglutarate + Oxygen <=> Pelargonidin + Succinate + CO2 + 2 H2O (R04276, EC 1.14.20.4). Catalysed by anthocyanidin synthase: CICLE_v10020815mg.

[Reaction sequence 67]
1) L-Glutamate <=> L-Glutamyl 5-phosphate. ATP + L-Glutamate <=> ADP + L-Glutamyl 5-phosphate (R00239, EC 2.7.2.11). Catalysed by delta-1-pyrroline-5-carboxylate synthetase: CICLE_v10011176mg, CICLE_v10030839mg.
2) L-Glutamyl 5-phosphate <=> L-Glutamate 5-semialdehyde. L-Glutamate 5-semialdehyde + Orthophosphate + NADP+ <=> L-Glutamyl 5-phosphate + NADPH + H+ (R03313, EC 1.2.1.41). Catalysed by delta-1-pyrroline-5-carboxylate synthetase: CICLE_v10011176mg, CICLE_v10030839mg.
3) L-Glutamate 5-semialdehyde <=> (S)-1-Pyrroline-5-carboxylate. L-Glutamate 5-semialdehyde <=> (S)-1-Pyrroline-5-carboxylate + H2O (R03314). Non-enzymatic.
4) (S)-1-Pyrroline-5-carboxylate <=> L-Proline. Reaction R01251 (CICLE_v10005607mg), as in step 3 of reaction sequence 55.

[Reaction sequence 68]
1) Triacylglycerol <=> 1,2-Diacyl-sn-glycerol. Triacylglycerol + H2O <=> 1,2-Diacyl-sn-glycerol + Fatty acid (R02250, EC 3.1.1.3). Catalysed by TAG lipase / steryl ester hydrolase / phospholipase A2 / LPA acyltransferase: CICLE_v10004304mg.
2) 1,2-Diacyl-sn-glycerol <=> 1-Acylglycerol. 1,2-Diacyl-sn-glycerol + H2O <=> 1-Acylglycerol + Fatty acid (R02687, EC 3.1.1.3). Catalysed by TAG lipase / steryl ester hydrolase / phospholipase A2 / LPA acyltransferase: CICLE_v10004304mg.
3) 1-Acylglycerol <=> Glycerol. 1-Acylglycerol + H2O <=> Glycerol + Fatty acid (R01351, EC 3.1.1.23). Catalysed by acylglycerol lipase: CICLE_v10015863mg, CICLE_v10017467mg, CICLE_v10017806mg, CICLE_v10023634mg, CICLE_v10033927mg.

[Reaction sequence 69]
1) Choline <=> Betaine aldehyde. Choline + Oxygen + 2 Reduced ferredoxin + 2 H+ <=> Betaine aldehyde + 2 H2O + 2 Oxidized ferredoxin (R07409, EC 1.14.15.7). Catalysed by choline monooxygenase: CICLE_v10008481mg.
2) Betaine aldehyde <=> Betaine. Betaine aldehyde + NAD+ + H2O <=> Betaine + NADH + 2 H+ (R02565, EC 1.2.1.8). Catalysed by betaine-aldehyde dehydrogenase: CICLE_v10019800mg; aldehyde dehydrogenase family 7 member A1: CICLE_v10025411mg. Alternatively: Betaine aldehyde + NADP+ + H2O <=> Betaine + NADPH + 2 H+ (R02566, EC 1.2.1.8). Catalysed by betaine-aldehyde dehydrogenase: CICLE_v10019800mg; aldehyde dehydrogenase family 7 member A1: CICLE_v10025411mg.

[Reaction sequence 70]
1) Nitrate <=> Nitrite. Nitrite + NAD+ + H2O <=> Nitrate + NADH + H+ (R00794, EC 1.7.1.1, 1.7.1.2). Catalysed by nitrate reductase (NAD(P)H): CICLE_v10000220mg. Alternatively: Nitrite + NADP+ + H2O <=> Nitrate + NADPH + H+ (R00796, EC 1.7.1.2, 1.7.1.3). Catalysed by nitrate reductase (NAD(P)H): CICLE_v10000220mg.
2) Nitrite <=> Ammonia. Ammonia + 2 H2O + 6 Oxidized ferredoxin <=> Nitrite + 6 Reduced ferredoxin + 6 H+ (R00790, EC 1.7.7.1). Catalysed by ferredoxin-nitrite reductase: CICLE_v10028067mg.

Name of this pathway: Metabolic pathways - Citrus x clementina (clementine)
KEGG pathway cic01100
